Path2Models BMID000000141495: Ascorbate and aldarate metabolism
Organism: Bifidobacterium animalis subsp. lactis (strain BB-12)
2 reactions and 2 genes.
The model assigns no subsystems; reactions are grouped by the KEGG pathway of their KEGG reaction, so a group may be only a fragment of its pathway. Arrows are two-way because the pipeline did not curate directions.

- D-xylulose 5-phosphate(2-) ⇌ L-ribulose 5-phosphate(2-) in the intracellular. L-ribulose-5-phosphate 4-epimerase (EC 5.1.3.4), encoded by BIF_01647.
- H2O + UDP-D-glucose(2-) + 2 NAD(+) ⇌ 3 H(+) + 2 NADH(2-) + UDP-alpha-D-glucuronate(3-) in the intracellular. UDP-glucose:NAD+ 6-oxidoreductase (EC 1.1.1.22), encoded by BIF_01523.